1382920.3 (emmamglass/PATHGENN): Peptidoglycan biosynthesis
Organism: Helicobacter pylori oki102
6 reactions and 7 genes.
The model file names no subsystems; reactions are grouped by the subsystem or pathway that their identifiers have in BiGG, VMH, KEGG or MetaCyc, so a group may be only a fragment of its pathway.
Gene identifiers with a prefix, such as slac:SKTS_14590, appear to be sequence matches in KEGG and can belong to other species.

1. Udp-N-Acetylmuramoyl-L-Alanyl-D-Glutamyl-L-Lysine:Alanyl-D-Alanine Ligase (Adp-Forming) (rxn03140_c), EC 6.3.2.10
   UDP-N-acetylmuramoyl-L-alanyl-D-glutamyl-L-lysine + ATP + Ala-Ala <=> UDP-N-acetylmuramoyl-L-alanyl-D-glutamyl-L-lysyl-D-alanyl-D-alanine + ADP + Phosphate + H+  (cytosol)
   Genes: slac:SKTS_14590 or hmo:HM1_1592 or hpyb:HPOKI102_03355

2. Undecaprenyl-diphosphate phosphohydrolase (rxn03901_c), EC 3.6.1.27
   Bactoprenyl diphosphate + H2O => Phosphate + 2 H+ + Undecaprenylphosphate  (cytosol)
   Genes: hcm:HCD_02085 or hpyb:HPOKI102_02780

3. Udpmurac(Oyl-L-Ala-D-Gamma-Glu-L-Lys-D-Ala-D-Ala):Undecaprenyl-Phosphate Phospho-N-Acetylmuramoyl-Pentapeptide-Transferase (rxn03903_c), EC 2.7.8.13
   Undecaprenylphosphate + UDPMurAc(oyl-L-Ala-D-gamma-Glu-L-Lys-D-Ala-D-Ala) <=> MurAc(oyl-L-Ala-D-gamma-Glu-L-Lys-D-Ala-D-Ala)-diphospho- undecaprenol + UMP  (cytosol)
   Genes: hpv:HPV225_0492

4. Udp-N-Acetylmuramoyl-L-Alanyl-Gamma-D-Glutamyl-Meso-2,6-Diaminopimeloyl-D-Alanyl-D-Alanine:Undecaprenyl-Phosphate Phospho-N-Acetylmuramoyl-Pentapeptide-Transferase (rxn03904_c), EC 2.7.8.13
   Undecaprenylphosphate + UDP-N-acetylmuramoyl-L-alanyl-D-glutamyl-6-carboxy-L-lysyl-D-alanyl- D-alanine <=> Undecaprenyl-diphospho-N-acetylmuramoyl-L-alanyl-D-glutamyl-meso-2-6-diaminopimeloyl-D-alanyl-D-alanine + UMP  (cytosol)
   Genes: hpv:HPV225_0492

5. Udp-N-Acetyl-D-Glucosamine:Undecaprenyl-Diphospho-N-Acetylmuramoyl-L-Alanyl-Gamma-D-Glutamyl-Meso-2,6-Diaminopimeloyl-D-Alanyl-D-Alanine 4-Beta-N-Acetylglucosaminlytransferase (rxn03408_c), EC 2.4.1.227
   Undecaprenyl-diphospho-N-acetylmuramoyl-L-alanyl-D-glutamyl-meso-2-6-diaminopimeloyl-D-alanyl-D-alanine + UDP-N-acetylglucosamine <=> Undecaprenyl-diphospho-N-acetylmuramoyl--N-acetylglucosamine-L-ala-D-glu-meso-2-6-diaminopimeloyl-D-ala-D-ala + UDP  (cytosol)
   Genes: hpyb:HPOKI102_06090

6. Udp-N-Acetyl-D-Glucosamine:N-Acetyl-Alpha-D-Muramyl(Oyl-L-Ala-Gamma-D-Glu-L-Lys-D-Ala-D-Ala)-Diphosphoundecaprenol 4-Beta-N-Acetylglucosaminlytransferase (rxn03933_c), EC 2.4.1.227
   UDP-N-acetylglucosamine + MurAc(oyl-L-Ala-D-gamma-Glu-L-Lys-D-Ala-D-Ala)-diphospho- undecaprenol <=> Undecaprenyl-diphospho-N-acetylmuramoyl-(N-acetylglucosamine)-L-alanyl-gamma-D-glutamyl-L-lysyl-D-alanyl-D-alanine + UDP  (cytosol)
   Genes: hpyb:HPOKI102_06090

Genes: slac:SKTS_14590, hmo:HM1_1592, hpyb:HPOKI102_03355, hpv:HPV225_0492, hcm:HCD_02085, hpyb:HPOKI102_02780, hpyb:HPOKI102_06090